Organism: Saccharomyces cerevisiae S288C
Source: YMDB

## Reactions of these enzymes among the pathway's metabolites
1. PA(15:1(11Z)/15:1(9Z)) + Hydrogen Ion + Cytidine triphosphate => Pyrophosphate + CDP-DG(15:1(11Z)/15:1(9Z)); enzyme: Phosphatidate cytidylyltransferase (CDS1), Phosphatidate cytidylyltransferase, mitochondrial (TAM41)
2. CDP-DG(15:1(11Z)/15:1(9Z)) + Glycerol 3-phosphate => PGP(15:1(11Z)/15:1(9Z)) + Hydrogen Ion + Cytidine monophosphate; enzyme: CDP-diacylglycerol--glycerol-3-phosphate 3-phosphatidyltransferase (PGS1)
3. PGP(15:1(11Z)/15:1(9Z)) + Water => Phosphate + PG(15:1(11Z)/15:1(9Z)); enzyme: Phosphatidylglycerophosphatase GEP4, mitochondrial (GEP4)
4. PG(15:1(11Z)/15:1(9Z)) + CDP-DG(18:1(9Z)/24:1(9Z)) => Cytidine monophosphate + Hydrogen Ion + CL(15:1(11Z)/15:1(9Z)/18:1(9Z)/24:1(9Z)); enzyme: Cardiolipin synthase (CRD1)
5. CL(15:1(11Z)/15:1(9Z)/18:1(9Z)/24:1(9Z)) => 1-MLCL(0:0/16:0/16:0/16:0); enzyme: Cld1p (N1P9W4)
6. 2-MLCL(16:0/16:0/16:0/0:0) => CL(15:1(11Z)/15:1(9Z)/18:1(9Z)/24:1(9Z)); enzyme: Taz1p (N1NWI7)

## Proteins
Probable 1-acyl-sn-glycerol-3-phosphate acyltransferase (SLC1, YDL052C, P33333); Glycerol-3-phosphate O-acyltransferase 1 (GPT1, YBL011W, P32784); Glycerol-3-phosphate O-acyltransferase 2 (GPT2, YKR067W, P36148); Lysophospholipid acyltransferase (ALE1, YOR175C, Q08548); CDP-diacylglycerol--glycerol-3-phosphate 3-phosphatidyltransferase (PGS1, YCL004W, P25578); Phosphatidate cytidylyltransferase (CDS1, YBR029C, P38221); Cardiolipin synthase (CRD1, YDL142C, Q07560); Lipase 5 (TGL5, YOR081C, Q12043); Lipase 4 (TGL4, YKR089C, P36165); Phosphatidylglycerophosphatase GEP4, mitochondrial (GEP4, YHR100C, P38812); Taz1p (N1NWI7); Cld1p (N1P9W4); Mitochondrial distribution and morphology protein 35 (MDM35, YKL053C-A, O60200); Mitochondrial distribution and morphology protein 10 (MDM10, YAL010C, P18409); Maintenance of mitochondrial morphology protein 1 (MMM1, YLL006W, P41800); Mitochondrial distribution and morphology protein 34 (MDM34, YGL219C, P53083); Phosphatidate cytidylyltransferase, mitochondrial (TAM41, YGR046W, P53230); Protein UPS1, mitochondrial (UPS1, YLR193C, Q05776); Lysophosphatidic acid:oleoyl-CoA acyltransferase 1 (LOA1, YPR139C, Q06508); Mitochondrial distribution and morphology protein 12 (MDM12, YOL009C, Q92328)

## Metabolites
Coenzyme A; Glycerol 3-phosphate; Pyrophosphate; LPA(16:0/0:0); Cytidine triphosphate; Palmityl-CoA; Dihydroxyacetone phosphate; Cytidine monophosphate; NADPH; NADP; hexadec-2-enoyl-CoA; palmitoyl-CoA; hydron; water; phosphate; PA(16:0/16:1(9Z)); CL(15:1(11Z)/15:1(9Z)/18:1(9Z)/24:1(9Z)); 1-MLCL(0:0/16:0/16:0/16:0); 2-MLCL(16:0/16:0/16:0/0:0); CDP-DG(15:1(11Z)/15:1(9Z)); CDP-DG(18:1(9Z)/24:1(9Z)); PA(15:1(11Z)/15:1(9Z)); PGP(15:1(11Z)/15:1(9Z)); PG(15:1(11Z)/15:1(9Z)); Glycerone phosphate

Pathway: Cardiolipin Biosynthesis CL(15:1(11Z)/15:1(9Z)/18:1(9Z)/24:1(9Z)) (PW012007)